Nicotinate and nicotinamide metabolism in Homo sapiens
Subsystem of ecModel (SysBioChalmers/EnzymeConstrained_humanModels), a genome-scale metabolic model of Homo sapiens. It holds 77 reactions and 35 genes.

- isocitrate + NADP+ => pmet_HMR_0712 in the peroxisome. (arm), encoded by IDH1 or IDH2.
- 4.7646e-06 prot_O75874 [extracellular] + pmet_HMR_0712 [peroxisome] => AKG [peroxisome] + CO2 [peroxisome] + NADPH [peroxisome]. (No1), encoded by IDH1.
- 4.7646e-06 prot_P48735 [extracellular] + pmet_HMR_0712 [peroxisome] => AKG [peroxisome] + CO2 [peroxisome] + NADPH [peroxisome]. (No2), encoded by IDH2.
- H2O [cytosol] + NAD+ [cytosol] + 1.6633 prot_Q9BQG2 [extracellular] => AMP [cytosol] + 2 H+ [cytosol] + nicotinamide D-ribonucleotide [cytosol]. (No1), encoded by NUDT12.
- nicotinamide D-ribonucleotide [cytosol] + PPi [cytosol] + 0.0064152 prot_P43490 [extracellular] => H+ [cytosol] + nicotinamide [cytosol] + PRPP [cytosol]. (No1), encoded by NAMPT.
- nicotinamide [cytosol] + SAM [cytosol] + 0.00027233 prot_P40261 [extracellular] => 1-methylnicotinamide [cytosol] + SAH [cytosol]. (No1), encoded by NNMT.
- H+ [cytosol] + nicotinamide [cytosol] + ribose-1-phosphate [cytosol] + 2.5253e-06 prot_P00491 [extracellular] => nicotinamide ribonucleoside [cytosol] + Pi [cytosol]. (No1), encoded by PNP.
- ATP + nicotinamide ribonucleoside => pmet_HMR_4265 in the cytosol. (arm), encoded by NMRK2 or NMRK1.
- 0.0001634 prot_Q9NPI5 [extracellular] + pmet_HMR_4265 [cytosol] => ADP [cytosol] + H+ [cytosol] + nicotinamide D-ribonucleotide [cytosol]. (No1), encoded by NMRK2.
- H2O + nicotinamide D-ribonucleotide => pmet_HMR_4264 in the cytosol. (arm), encoded by NT5C2 or NT5C3A or NT5C or NT5E or NT5C3B or NT5M.
- 9.6117e-07 prot_P49902 [extracellular] + pmet_HMR_4264 [cytosol] => nicotinamide ribonucleoside [cytosol] + Pi [cytosol]. (No1), encoded by NT5C2.
- nicotinamide ribonucleoside [cytosol] + Pi [cytosol] + 2.5253e-06 prot_P00491 [extracellular] => H+ [cytosol] + nicotinamide [cytosol] + ribose-1-phosphate [cytosol]. (reversible) (No1), encoded by PNP.
- H+ [cytosol] + nicotinamide [cytosol] + PRPP [cytosol] + 0.036216 prot_P43490 [extracellular] => nicotinamide D-ribonucleotide [cytosol] + PPi [cytosol]. (reversible) (No1), encoded by NAMPT.
- 9.6117e-07 prot_Q9H0P0 [extracellular] + pmet_HMR_4264 [cytosol] => nicotinamide ribonucleoside [cytosol] + Pi [cytosol]. (No2), encoded by NT5C3A.
- 2.8607e-07 prot_Q8TCD5 [extracellular] + pmet_HMR_4264 [cytosol] => nicotinamide ribonucleoside [cytosol] + Pi [cytosol]. (No3), encoded by NT5C.
- 9.6117e-07 prot_P21589 [extracellular] + pmet_HMR_4264 [cytosol] => nicotinamide ribonucleoside [cytosol] + Pi [cytosol]. (No4), encoded by NT5E.
- 9.6117e-07 prot_Q969T7 [extracellular] + pmet_HMR_4264 [cytosol] => nicotinamide ribonucleoside [cytosol] + Pi [cytosol]. (No5), encoded by NT5C3B.
- 2.8607e-07 prot_Q9NPB1 [extracellular] + pmet_HMR_4264 [cytosol] => nicotinamide ribonucleoside [cytosol] + Pi [cytosol]. (No6), encoded by NT5M.
- 0.0001634 prot_Q9NWW6 [extracellular] + pmet_HMR_4265 [cytosol] => ADP [cytosol] + H+ [cytosol] + nicotinamide D-ribonucleotide [cytosol]. (No2), encoded by NMRK1.
- 2 H+ [cytosol] + PRPP [cytosol] + quinolinate [cytosol] + 0.0010893 prot_Q15274 [extracellular] => CO2 [cytosol] + nicotinate ribonucleotide [cytosol] + PPi [cytosol]. (No1), encoded by QPRT.
- H2O + nicotinate ribonucleotide => pmet_HMR_4252 in the cytosol. (arm), encoded by NT5C2 or NT5C3A or NT5C or NT5E or NT5C3B or RBAK or NT5M.
- 9.6117e-07 prot_P49902 [extracellular] + pmet_HMR_4252 [cytosol] => nicotinate D-ribonucleoside [cytosol] + Pi [cytosol]. (No1), encoded by NT5C2.
- ATP + nicotinate D-ribonucleoside => pmet_HMR_4253 in the cytosol. (arm), encoded by NMRK2 or NMRK1.
- pmet_HMR_4253 [cytosol] + 0.0001634 prot_Q9NPI5 [extracellular] => ADP [cytosol] + H+ [cytosol] + nicotinate ribonucleotide [cytosol]. (No1), encoded by NMRK2.
- ATP [cytosol] + H+ [cytosol] + nicotinate ribonucleotide [cytosol] + 5.1536e-06 prot_Q9HAN9 [extracellular] => deamido-NAD [cytosol] + PPi [cytosol]. (No1), encoded by NMNAT1.
- deamido-NAD + H2O => pmet_HMR_4255 in the cytosol. (arm), encoded by NUDT12 or ENPP1.
- pmet_HMR_4255 [cytosol] + 0.23742 prot_Q9BQG2 [extracellular] => AMP [cytosol] + 2 H+ [cytosol] + nicotinate ribonucleotide [cytosol]. (No1), encoded by NUDT12.
- nicotinate ribonucleotide [cytosol] + PPi [cytosol] + 0.0007716 prot_Q6XQN6 [extracellular] => H+ [cytosol] + nicotinate [cytosol] + PRPP [cytosol]. (reversible) (No1), encoded by NAPRT.
- H+ [cytosol] + nicotinate [cytosol] + PRPP [cytosol] + 0.0011111 prot_Q6XQN6 [extracellular] => nicotinate ribonucleotide [cytosol] + PPi [cytosol]. (No1), encoded by NAPRT.
- 4.2735e-07 prot_P22413 [extracellular] + pmet_HMR_4255 [cytosol] => AMP [cytosol] + 2 H+ [cytosol] + nicotinate ribonucleotide [cytosol]. (No2), encoded by ENPP1.
- ATP [cytosol] + deamido-NAD [cytosol] + glutamine [cytosol] + H2O [cytosol] + 9.5785e-05 prot_Q6IA69 [extracellular] => AMP [cytosol] + glutamate [cytosol] + H+ [cytosol] + NAD+ [cytosol] + PPi [cytosol]. (No1), encoded by NADSYN1.
- ATP [cytosol] + deamido-NAD [cytosol] + NH3 [cytosol] + 9.5785e-05 prot_Q6IA69 [extracellular] => AMP [cytosol] + NAD+ [cytosol] + PPi [cytosol]. (No1), encoded by NADSYN1.
- deamido-NAD [cytosol] + PPi [cytosol] + 5.1536e-06 prot_Q9HAN9 [extracellular] => ATP [cytosol] + H+ [cytosol] + nicotinate ribonucleotide [cytosol]. (reversible) (No1), encoded by NMNAT1.
- pmet_HMR_4253 [cytosol] + 0.0001634 prot_Q9NWW6 [extracellular] => ADP [cytosol] + H+ [cytosol] + nicotinate ribonucleotide [cytosol]. (No2), encoded by NMRK1.
- nicotinate D-ribonucleoside [cytosol] + Pi [cytosol] + 2.5253e-06 prot_P00491 [extracellular] => H+ [cytosol] + nicotinate [cytosol] + ribose-1-phosphate [cytosol]. (No1), encoded by PNP.
- 9.6117e-07 prot_Q9H0P0 [extracellular] + pmet_HMR_4252 [cytosol] => nicotinate D-ribonucleoside [cytosol] + Pi [cytosol]. (No2), encoded by NT5C3A.
- 2.8607e-07 prot_Q8TCD5 [extracellular] + pmet_HMR_4252 [cytosol] => nicotinate D-ribonucleoside [cytosol] + Pi [cytosol]. (No3), encoded by NT5C.
- 9.6117e-07 prot_P21589 [extracellular] + pmet_HMR_4252 [cytosol] => nicotinate D-ribonucleoside [cytosol] + Pi [cytosol]. (No4), encoded by NT5E.
- 9.6117e-07 prot_Q969T7 [extracellular] + pmet_HMR_4252 [cytosol] => nicotinate D-ribonucleoside [cytosol] + Pi [cytosol]. (No5), encoded by NT5C3B.
- 2.8607e-07 prot_Q9NYW8 [extracellular] + pmet_HMR_4252 [cytosol] => nicotinate D-ribonucleoside [cytosol] + Pi [cytosol]. (No6), encoded by RBAK.
- 2.8607e-07 prot_Q9NPB1 [extracellular] + pmet_HMR_4252 [cytosol] => nicotinate D-ribonucleoside [cytosol] + Pi [cytosol]. (No7), encoded by NT5M.
- ATP [mitochondria] + H+ [mitochondria] + nicotinamide D-ribonucleotide [mitochondria] + 5.1536e-06 prot_Q9HAN9 [extracellular] => NAD+ [mitochondria] + PPi [mitochondria]. (No1), encoded by NMNAT1.
- ATP + NAD+ => pmet_HMR_4269 in the cytosol. (arm), encoded by NADK or NADK2.
- pmet_HMR_4269 [cytosol] + 0.00010365 prot_O95544 [extracellular] => ADP [cytosol] + H+ [cytosol] + NADP+ [cytosol]. (No1), encoded by NADK.
- pmet_HMR_4269 [cytosol] + 0.00010365 prot_Q4G0N4 [extracellular] => ADP [cytosol] + H+ [cytosol] + NADP+ [cytosol]. (No2), encoded by NADK2.
- H2O + NADP+ => pmet_HMR_4270 in the cytosol. (arm), encoded by ACP5 or ACP1 or PXYLP1 or ACP6 or ACP7.
- pmet_HMR_4270 [cytosol] + 1.1574e-06 prot_P13686 [extracellular] => NAD+ [cytosol] + Pi [cytosol]. (No1), encoded by ACP5.
- 1.0767e-06 prot_P24666 [extracellular] + pmet_HMR_4270 [cytosol] => NAD+ [cytosol] + Pi [cytosol]. (No2), encoded by ACP1.
- pmet_HMR_4270 [cytosol] + 6.0386e-06 prot_Q8TE99 [extracellular] => NAD+ [cytosol] + Pi [cytosol]. (No3), encoded by PXYLP1.
- pmet_HMR_4270 [cytosol] + 1.1574e-06 prot_Q9NPH0 [extracellular] => NAD+ [cytosol] + Pi [cytosol]. (No4), encoded by ACP6.
- pmet_HMR_4270 [cytosol] + 1.1574e-06 prot_Q6ZNF0 [extracellular] => NAD+ [cytosol] + Pi [cytosol]. (No5), encoded by ACP7.
- H2O + NAD+ + 4.7975e-06 prot_Q10588 => ADP-ribose + H+ + nicotinamide in the extracellular. (No1), encoded by BST1.
- H2O [cytosol] + NAD+ [cytosol] + 4.7975e-06 prot_Q10588 [extracellular] => ADP-ribose [cytosol] + H+ [cytosol] + nicotinamide [cytosol]. (No1), encoded by BST1.
- L-arginine + NAD+ => pmet_HMR_7623 in the cytosol. (arm), encoded by SIRT6 or ART3.
- 1.6614e-07 prot_Q8N6T7 [extracellular] + pmet_HMR_7623 [cytosol] => omega-N-(ADP-D-ribosyl)-L-arginine [cytosol] + H+ [cytosol] + nicotinamide [cytosol]. (No1), encoded by SIRT6.
- pmet_HMR_7623 [cytosol] + 2.6205e-05 prot_Q13508 [extracellular] => omega-N-(ADP-D-ribosyl)-L-arginine [cytosol] + H+ [cytosol] + nicotinamide [cytosol]. (No2), encoded by ART3.
- L-arginine + H2O + NAD+ => pmet_HMR_7625 in the cytosol. (arm), encoded by SIRT6 or ART3.
- 1.6614e-07 prot_Q8N6T7 [extracellular] + pmet_HMR_7625 [cytosol] => N(omega)-(ADP-D-ribosyl)-L-arginine [cytosol] + nicotinamide [cytosol]. (No1), encoded by SIRT6.
- 2.6205e-05 prot_Q13508 [extracellular] + pmet_HMR_7625 [cytosol] => N(omega)-(ADP-D-ribosyl)-L-arginine [cytosol] + nicotinamide [cytosol]. (No2), encoded by ART3.
- H2O [cytosol] + NADP+ [cytosol] + 0.00016797 prot_Q10588 [extracellular] => ADP-ribose-2-phosphate [cytosol] + H+ [cytosol] + nicotinamide [cytosol]. (No1), encoded by BST1.
- H2O + NADP+ + 0.00016797 prot_Q10588 => ADP-ribose-2-phosphate + H+ + nicotinamide in the extracellular. (No1), encoded by BST1.
- ATP [nucleus] + H+ [nucleus] + nicotinamide D-ribonucleotide [nucleus] + 5.1536e-06 prot_Q9HAN9 [extracellular] => NAD+ [nucleus] + PPi [nucleus]. (No1), encoded by NMNAT1.
- 2 ferricytochrome B5 + H+ + NADH => pmet_HMR_3992 in the cytosol. (arm), encoded by CYB5R4 or CYB5R3 or CYB5R1 or CYB5R2 or CYB5R5.
- pmet_HMR_3992 [cytosol] + 9.2593e-07 prot_Q7L1T6 [extracellular] => 2 ferrocytochrome B5 [cytosol] + NAD+ [cytosol]. (No1), encoded by CYB5R4.
- 2 ferrocytochrome B5 + NAD+ => pmet_HMR_3992_REV in the cytosol. (reversible) (arm), encoded by CYB5R4 or CYB5R3 or CYB5R1 or CYB5R2 or CYB5R5.
- 9.2593e-07 prot_Q7L1T6 [extracellular] + pmet_HMR_3992_REV [cytosol] => 2 ferricytochrome B5 [cytosol] + H+ [cytosol] + NADH [cytosol]. (reversible) (No1), encoded by CYB5R4.
- 9.2593e-07 prot_P00387 [extracellular] + pmet_HMR_3992_REV [cytosol] => 2 ferricytochrome B5 [cytosol] + H+ [cytosol] + NADH [cytosol]. (reversible) (No2), encoded by CYB5R3.
- 9.2593e-07 prot_Q9UHQ9 [extracellular] + pmet_HMR_3992_REV [cytosol] => 2 ferricytochrome B5 [cytosol] + H+ [cytosol] + NADH [cytosol]. (reversible) (No3), encoded by CYB5R1.
- 9.2593e-07 prot_Q6BCY4 [extracellular] + pmet_HMR_3992_REV [cytosol] => 2 ferricytochrome B5 [cytosol] + H+ [cytosol] + NADH [cytosol]. (reversible) (No4), encoded by CYB5R2.
- 9.2593e-07 prot_Q6IPT4 [extracellular] + pmet_HMR_3992_REV [cytosol] => 2 ferricytochrome B5 [cytosol] + H+ [cytosol] + NADH [cytosol]. (reversible) (No5), encoded by CYB5R5.
- pmet_HMR_3992 [cytosol] + 9.2593e-07 prot_P00387 [extracellular] => 2 ferrocytochrome B5 [cytosol] + NAD+ [cytosol]. (No2), encoded by CYB5R3.
- pmet_HMR_3992 [cytosol] + 9.2593e-07 prot_Q9UHQ9 [extracellular] => 2 ferrocytochrome B5 [cytosol] + NAD+ [cytosol]. (No3), encoded by CYB5R1.
- pmet_HMR_3992 [cytosol] + 9.2593e-07 prot_Q6BCY4 [extracellular] => 2 ferrocytochrome B5 [cytosol] + NAD+ [cytosol]. (No4), encoded by CYB5R2.
- pmet_HMR_3992 [cytosol] + 9.2593e-07 prot_Q6IPT4 [extracellular] => 2 ferrocytochrome B5 [cytosol] + NAD+ [cytosol]. (No5), encoded by CYB5R5.
- ATP [nucleus] + H+ [nucleus] + nicotinate ribonucleotide [nucleus] + 5.1536e-06 prot_Q9HAN9 [extracellular] => deamido-NAD [nucleus] + PPi [nucleus]. (No1), encoded by NMNAT1.
- ATP [nucleus] + deamido-NAD [nucleus] + NH3 [nucleus] + 9.5785e-05 prot_Q6IA69 [extracellular] => AMP [nucleus] + NAD+ [nucleus] + PPi [nucleus]. (No1), encoded by NADSYN1.
- deamido-NAD [nucleus] + PPi [nucleus] + 5.1536e-06 prot_Q9HAN9 [extracellular] => ATP [nucleus] + H+ [nucleus] + nicotinate ribonucleotide [nucleus]. (reversible) (No1), encoded by NMNAT1.

Genes: IDH1, IDH2, CYB5R4, CYB5R3, CYB5R1, CYB5R2, CYB5R5, QPRT, NT5C2, NT5C3A, NT5C, NT5E, NT5C3B, RBAK, NT5M, NMRK2, NMRK1, NAPRT, NUDT12, ENPP1, NMNAT1, NADSYN1, NAMPT, NADK, NADK2, ACP5, ACP1, PXYLP1, ACP6, ACP7, PNP, BST1, SIRT6, ART3, NNMT